One subsystem of Bacteroides sp. 3_1_33FAA (cgj-tang/MAMBO_MCMC_run), a genome-scale metabolic model of Bacteroides sp.: 39 reactions and 37 genes.
The model file names no subsystems; reactions are grouped by the subsystem or pathway that their identifiers have in BiGG, VMH, KEGG or MetaCyc, so a group may be only a fragment of its pathway.

reaction | equation | compartment | EC | gene rule | PMID
Adenosylcobalamin transport via ABC system | Adenosylcobalamin [extracellular] + ATP [cytosol] + H2O [cytosol] => Adenosylcobalamin [cytosol] + ADP [cytosol] + H+ [cytosol] + phosphate [cytosol] | several | - | (0000000.0.peg.1047 [g63] and 0000000.0.peg.1048 [g64]) or (0000000.0.peg.4298 [g65] and 0000000.0.peg.4299 [g66]) or 0000000.0.peg.4312 [g67] | -
L-arabinose transport via proton symport | L-arabinose [extracellular] + H+ [extracellular] <=> L-arabinose [cytosol] + H+ [cytosol] | several | - | 0000000.0.peg.2330 [g125] | -
arsenobetaine transport in via ABC system | Arsenobetaine [extracellular] + ATP [cytosol] + H2O [cytosol] => ADP [cytosol] + Arsenobetaine [cytosol] + H+ [cytosol] + phosphate [cytosol] | several | - | 0000000.0.peg.2813 [g130] and 0000000.0.peg.2814 [g131] | -
L-asparagine reversible transport via proton symport | L-asparagine [extracellular] + H+ [extracellular] <=> L-asparagine [cytosol] + H+ [cytosol] | several | - | - | -
Cob(II)alamin transport via ABC system | ATP [cytosol] + Cob(II)alamin [extracellular] + H2O [cytosol] => ADP [cytosol] + Cob(II)alamin [cytosol] + H+ [cytosol] + phosphate [cytosol] | several | - | (0000000.0.peg.1047 [g63] and 0000000.0.peg.1048 [g64]) or (0000000.0.peg.4298 [g65] and 0000000.0.peg.4299 [g66]) or 0000000.0.peg.4312 [g67] | -
cadmium transport out via ABC system | ATP [cytosol] + Cadmium [cytosol] + H2O [cytosol] => ADP [cytosol] + Cadmium [extracellular] + H+ [cytosol] + phosphate [cytosol] | several | 3.6.3.3, 3.6.3.46 | 0000000.0.peg.18 [g173] or 0000000.0.peg.645 [g174] | -
cobalt transport in/out via permease (no H+) | Co2+ [cytosol] <=> Co2+ [extracellular] | several | - | 0000000.0.peg.319 [g189] | -
chromate transport out via proton antiport | chromate [cytosol] + H+ [extracellular] <=> chromate [extracellular] + H+ [cytosol] | several | - | 0000000.0.peg.1183 [g195] and 0000000.0.peg.1184 [g196] | -
Crotono-betaine ABC transport | ATP [cytosol] + crotonobetaine [extracellular] + H2O [cytosol] => ADP [cytosol] + crotonobetaine [cytosol] + H+ [cytosol] + phosphate [cytosol] | several | - | 0000000.0.peg.2813 [g130] and 0000000.0.peg.2814 [g131] | -
iron (II) transport via ABC system | ATP [cytosol] + Fe2+ [extracellular] + H2O [cytosol] => ADP [cytosol] + Fe2+ [cytosol] + H+ [cytosol] + phosphate [cytosol] | several | - | 0000000.0.peg.183 [g285] | -
iron (III) transport via ABC system | ATP [cytosol] + Fe3+ [extracellular] + H2O [cytosol] => ADP [cytosol] + Fe3+ [cytosol] + H+ [cytosol] + phosphate [cytosol] | several | 3.6.3.30 | - | -
Galactitol transport via PEP:Pyr PTS | galactitol [extracellular] + Phosphoenolpyruvate [cytosol] => Galactitol 1-phosphate [cytosol] + pyruvate [cytosol] | several | - | 0000000.0.peg.3446 [g315] | -
galacturonate transport in via proton symport | D-Galacturonate [cytosol] + H+ [cytosol] <=> D-Galacturonate [extracellular] + H+ [extracellular] | several | - | 0000000.0.peg.3448 [g316] | -
gbbtn[c] ABC transport | ATP [cytosol] + gamma-butyrobetaine [extracellular] + H2O [cytosol] => ADP [cytosol] + gamma-butyrobetaine [cytosol] + H+ [cytosol] + phosphate [cytosol] | several | - | 0000000.0.peg.2813 [g130] and 0000000.0.peg.2814 [g131] | -
glucuronate transport in via proton symport | D-glucuronate [extracellular] + H+ [extracellular] <=> D-glucuronate [cytosol] + H+ [cytosol] | several | - | 0000000.0.peg.3448 [g316] | -
L-glutamate transport via proton symport, reversible | L-glutamate(1-) [extracellular] + H+ [extracellular] <=> L-glutamate(1-) [cytosol] + H+ [cytosol] | several | - | 0000000.0.peg.918 [g350] | -
Glycine betaine transport via ABC system | ATP [cytosol] + glycine betaine [extracellular] + H2O [cytosol] => ADP [cytosol] + glycine betaine [cytosol] + H+ [cytosol] + phosphate [cytosol] | several | - | 0000000.0.peg.2812 [g352] and 0000000.0.peg.2813 [g130] and 0000000.0.peg.2814 [g131] | -
hydrogen transport | Hydrogen [cytosol] <=> Hydrogen [extracellular] | several | - | - | -
Heme transport via ABC system | ATP [cytosol] + H2O [cytosol] + Protoheme [extracellular] => ADP [cytosol] + H+ [cytosol] + Protoheme [cytosol] + phosphate [cytosol] | several | 3.6.3.41 | - | -
inosine transport in via proton symport, reversible | H+ [extracellular] + Inosine [extracellular] <=> H+ [cytosol] + Inosine [cytosol] | several | - | 0000000.0.peg.3759 [g61] | -
L-leucine reversible transport via proton symport | H+ [extracellular] + L-leucine [extracellular] <=> H+ [cytosol] + L-leucine [cytosol] | several | - | - | -
L-lysine transport out via proton antiport reversible | H+ [extracellular] + L-lysinium(1+) [cytosol] <=> H+ [cytosol] + L-lysinium(1+) [extracellular] | several | - | 0000000.0.peg.1180 [g444] | -
mannotriose transport via ABC transporter | ATP [cytosol] + H2O [cytosol] + mannotriose (beta-1,4) [extracellular] => ADP [cytosol] + H+ [cytosol] + mannotriose (beta-1,4) [cytosol] + phosphate [cytosol] | several | - | - | -
manganese transport in via proton symport | H+ [extracellular] + Mn2+ [extracellular] => H+ [cytosol] + Mn2+ [cytosol] | several | - | 0000000.0.peg.277 [g486] | -
phosphate transport via ABC system | ATP [cytosol] + H2O [cytosol] + phosphate [extracellular] => ADP [cytosol] + H+ [cytosol] + 2 phosphate [cytosol] | several | 3.6.3.27 | 0000000.0.peg.1498 [g570] and 0000000.0.peg.1499 [g571] and 0000000.0.peg.1500 [g572] and 0000000.0.peg.1501 [g573] | -
L-proline transport via ABC system | ATP [cytosol] + H2O [cytosol] + L-proline [extracellular] => ADP [cytosol] + H+ [cytosol] + phosphate [cytosol] + L-proline [cytosol] | several | - | 0000000.0.peg.2812 [g352] | -
Putrescine-ABC transport | ATP [cytosol] + H2O [cytosol] + Putrescine [extracellular] => ADP [cytosol] + H+ [cytosol] + phosphate [cytosol] + Putrescine [cytosol] | several | 3.6.3.31 | 0000000.0.peg.2425 [g605] and 0000000.0.peg.2426 [g606] and 0000000.0.peg.2427 [g607] and 0000000.0.peg.2428 [g608] | -
D-ribose transport via ABC system | ATP [cytosol] + H2O [cytosol] + D-ribose [extracellular] => ADP [cytosol] + H+ [cytosol] + phosphate [cytosol] + D-ribose [cytosol] | several | 3.6.3.17 | 0000000.0.peg.3043 [g251] | -
L-serine reversible transport via proton symport | H+ [extracellular] + L-serine [extracellular] <=> H+ [cytosol] + L-serine [cytosol] | several | - | - | -
sulfate transport in via proton symport | H+ [extracellular] + sulfate [extracellular] <=> H+ [cytosol] + sulfate [cytosol] | several | - | 0000000.0.peg.1948 [g648] or 0000000.0.peg.2984 [g649] | -
spermidine transport via ABC system | ATP [cytosol] + H2O [cytosol] + Spermidine [extracellular] => ADP [cytosol] + H+ [cytosol] + phosphate [cytosol] + Spermidine [cytosol] | several | 3.6.3.31 | 0000000.0.peg.2425 [g605] and 0000000.0.peg.2426 [g606] and 0000000.0.peg.2427 [g607] and 0000000.0.peg.2428 [g608] | -
L-threonine reversible transport via proton symport | H+ [extracellular] + L-threonine [extracellular] <=> H+ [cytosol] + L-threonine [cytosol] | several | - | - | -
L-valine reversible transport via proton symport | H+ [extracellular] + L-valine [extracellular] <=> H+ [cytosol] + L-valine [cytosol] | several | - | - | -
xanthine transport in via proton symport | H+ [extracellular] + Xanthine [extracellular] => H+ [cytosol] + Xanthine [cytosol] | several | - | 0000000.0.peg.539 [g722] | -
zinc transport via ABC system | ATP [cytosol] + H2O [cytosol] + Zinc [extracellular] => ADP [cytosol] + H+ [cytosol] + phosphate [cytosol] + Zinc [cytosol] | several | 3.6.3.5 | 0000000.0.peg.1987 [g732] and 0000000.0.peg.1988 [g733] and 0000000.0.peg.3945 [g734] | -
Copper transport via ABC system | ATP [cytosol] + Cu2+ [extracellular] + H2O [cytosol] => ADP [cytosol] + Cu2+ [cytosol] + H+ [cytosol] + phosphate [cytosol] | several | 3.6.3.4 | 0000000.0.peg.18 [g173] or 0000000.0.peg.645 [g174] | -
Copper export via ATPase | ATP [cytosol] + Cu2+ [cytosol] + H2O [cytosol] => ADP [cytosol] + Cu2+ [extracellular] + H+ [cytosol] + phosphate [cytosol] | several | 3.6.3, 3.6.3.4 | 0000000.0.peg.18 [g173] or 0000000.0.peg.645 [g174] | -
magnesium transport via ABC system | ATP [cytosol] + H2O [cytosol] + magnesium [extracellular] => ADP [cytosol] + H+ [cytosol] + magnesium [cytosol] + phosphate [cytosol] | several | 3.6.3.2 | - | -
magnesium transport in/out via permease (no H+) | magnesium [cytosol] <=> magnesium [extracellular] | several | - | 0000000.0.peg.319 [g189] or 0000000.0.peg.3984 [g475] | -

Subsystem: Transport